Biotin metabolism in Homo sapiens
Subsystem of blankName (saracardoso/Metabolic_Models), a genome-scale metabolic model of Homo sapiens. It holds 14 reactions and 4 genes.

reaction | equation | compartment | EC | gene rule | PMID
MAR07662 | biocytin + H2O => biotin + lysine | nucleus | 3.5.1.12 | BTD | -
MAR07663 | biocytin + H2O => biotin + lysine | extracellular | 3.5.1.12 | BTD | -
MAR07661 | biocytin + H2O => biotin + lysine | cytosol | 3.5.1.12 | BTD | -
MAR07668 | ATP + biotin + H+ => biotinyl-5-AMP + PPi | cytosol | 6.3.4.9, 6.3.4.10, 6.3.4.11, 6.3.4.15 | HLCS | -
MAR07670 | apoC-lys + biotinyl-5-AMP => AMP + apoC-lys_btn + H+ | cytosol | 6.3.4.9, 6.3.4.10, 6.3.4.11, 6.3.4.15 | HLCS | -
MAR07671 | apoC-lys_btn + H2O => MAM00185c + biocytin | cytosol | 3.4.-.- | - | -
MAR07669 | MAM00185c + lysine => apoC-lys + H+ + H2O | cytosol | - | - | -
MAR07672 | apoC-lys_btn + ATP + HCO3- => ADP + carboxybiotin-carboxyl-carrier + H+ + Pi | cytosol | 6.3.4.14 | ACACB or ACACA | - Closed in the default model.
MAR07673 | acetyl-CoA + carboxybiotin-carboxyl-carrier => apoC-lys_btn + malonyl-CoA | cytosol | 6.4.1.2 | ACACB or ACACA | - Closed in the default model.
Apocarboxylase Formation, Mitochondrial | lysine + MAM00185m => H+ + H2O + apoC-lys | mitochondria | - | - | -
Holocarboxylase Synthestase (Biotin Protein Ligase), Mitochondrial | apoC-lys + biotinyl-5-AMP => AMP + H+ + apoC-lys_btn | mitochondria | 3.5.1.12 | HLCS | -
Proteolysis of ApoC-Lys-Biotin, Mitochondrial | H2O + apoC-lys_btn => MAM00185m + biocytin | mitochondria | - | - | -
Biotinidase (Biotin), Mitochondrial | H2O + biocytin => lysine + biotin | mitochondria | 3.5.1.12 | BTD | 12459313, 15059618
Biotin-[Acetyl Coenzyme A-Carboxylase] Ligase, Mitochondrial | ATP + H+ + biotin => PPi + biotinyl-5-AMP | mitochondria | 6.3.4.15 | HLCS | 12459313, 7842009